One subsystem of AGORA 1.03 Butyrivibrio crossotus DSM 2876, a genome-scale metabolic model of Butyrivibrio crossotus DSM 2876: 11 reactions and 11 genes.

- N6-(1,2-Dicarboxyethyl)-AMP <-> AMP + Fumarate in the cytosol. adenylsuccinate lyase (EC 4.3.2.2), encoded by 511680.4.peg.1046.
- (S)-2-[5-Amino-1-(5-phospho-D-ribosyl)imidazole-4-carboxamido]succinate <-> 5-Amino-1-(5-Phospho-D-ribosyl)imidazole-4-carboxamide + Fumarate in the cytosol. adenylosuccinate lyase (EC 4.3.2.2), encoded by 511680.4.peg.1046.
- 10-Formyltetrahydrofolate + 5-Amino-1-(5-Phospho-D-ribosyl)imidazole-4-carboxamide <-> 5-Formamido-1-(5-phospho-D-ribosyl)imidazole-4-carboxamide + 5,6,7,8-Tetrahydrofolate in the cytosol. Phosphoribosylaminoimidazolecarboxamide Formyltransferase (EC 2.1.2.3), encoded by 511680.4.peg.1859.
- H2O + IMP <-> 5-Formamido-1-(5-phospho-D-ribosyl)imidazole-4-carboxamide in the cytosol. IMP Cyclohydrolase (EC 2.1.2.3, 3.5.4.10), encoded by 511680.4.peg.1858.
- L-glutamine + H2O + 5-Phospho-alpha-D-ribose 1-diphosphate -> L-glutamate(1-) + Diphosphate + 5-Phospho-beta-D-ribosylamine in the cytosol. Glutamine Phosphoribosyldiphosphate Amidotransferase (EC 2.4.2.14), encoded by 511680.4.peg.1047 or 511680.4.peg.2012.
- ATP + Glycine + 5-Phospho-beta-D-ribosylamine -> ADP + N1-(5-Phospho-D-ribosyl)glycinamide + H+ + phosphate in the cytosol. phosphoribosylglycinamide synthetase, encoded by 511680.4.peg.883.
- 10-Formyltetrahydrofolate + N1-(5-Phospho-D-ribosyl)glycinamide -> N2-Formyl-N1-(5-phospho-D-ribosyl)glycinamide + H+ + 5,6,7,8-Tetrahydrofolate in the cytosol. phosphoribosylglycinamide formyltransferase, irreversible, encoded by 511680.4.peg.884.
- ATP + N2-Formyl-N1-(5-phospho-D-ribosyl)glycinamide + L-glutamine + H2O -> ADP + 2-(Formamido)-N1-(5-phospho-D-ribosyl)acetamidine + L-glutamate(1-) + H+ + phosphate in the cytosol. Phosphoribosylformylglycinamidine Synthase (EC 6.3.5.3), encoded by 511680.4.peg.1764.
- ATP + 2-(Formamido)-N1-(5-phospho-D-ribosyl)acetamidine -> ADP + 5-amino-1-(5-phospho-D-ribosyl)imidazole + 2 H+ + phosphate in the cytosol. phosphoribosylaminoimidazole synthase (EC 6.3.3.1), encoded by 511680.4.peg.885.
- 5-amino-1-(5-phospho-D-ribosyl)imidazole + ATP + Bicarbonate -> 5-amino-1-(5-phospho-D-ribosyl)imidazole-4-carboxylate + ADP + H+ + phosphate in the cytosol. Phosphoribosylaminoimidazole carboxylase, encoded by 511680.4.peg.886.
- 5-amino-1-(5-phospho-D-ribosyl)imidazole-4-carboxylate + L-aspartate(1-) + ATP -> (S)-2-[5-Amino-1-(5-phospho-D-ribosyl)imidazole-4-carboxamido]succinate + ADP + H+ + phosphate in the cytosol. phosphoribosylaminoimidazolesuccinocarboxamide synthase (EC 6.3.2.6), encoded by 511680.4.peg.1048.

Subsystem: Purine synthesis